guanosine nucleotides degradation I in an organism or community that the file does not name
Subsystem of output_pathwaytools_HS (PaulineGHG/aucomana), a genome-scale metabolic model of an organism or community that the file does not name. It holds 3 reactions and 8 genes.

1. multifunctional protein SurE (RXN-7609)
   GMP + H2O => guanosine + phosphate  (cytosol)
   Genes: (CP000802_1_2429) or (CP000802_1_0557) or (CP000802_1_2873) or (CP000802_1_4606)

2. nonspecific ribonucleoside hydrolase RihC (RXN0-363)
   xanthosine + H2O => D-ribofuranose + xanthine  (cytosol)
   Genes: CP000802_1_0032

3. xanthine dehydrogenase, iron-sulfur binding subunit (RXN0-901)
   xanthine + H2O + NAD+ <=> urate + NADH + H+  (cytosol)
   Genes: (CP000802_1_3021) or (CP000802_1_3022) or (CP000802_1_3023)

Genes: CP000802_1_2429, CP000802_1_0557, CP000802_1_2873, CP000802_1_4606, CP000802_1_0032, CP000802_1_3021, CP000802_1_3022, CP000802_1_3023